Purine catabolism in Parabacteroides merdae CL03T12C32
Subsystem of AGORA2 Parabacteroides merdae CL03T12C32, a genome-scale metabolic model of Parabacteroides merdae CL03T12C32, version 2.01. It holds 16 reactions and 19 genes.
Reactions are grouped by the subsystem they have in other AGORA2 strains.

1. 5aizc decarboxylase (5AIZCDC), EC 4.1.1.21
   5-amino-1-(5-phospho-D-ribosyl)imidazole-4-carboxylate + H+ -> 5-amino-1-(5-phospho-D-ribosyl)imidazole + CO2  (cytoplasm)
   Genes: (HMPREF1060_RS08925 and unknown gene) or HMPREF1060_RS08925

2. 5-Hydroxyisourate amidohydrolase (5HISAH)
   5-Hydroxyisourate + H2O <-> 5-Hydroxy-2-oxo-4-ureido-2,5-dihydro-1H-imidazole-5-carboxylate + H+  (cytoplasm)
   Genes: WP_005644141.1 or HMPREF1060_RS06375

3. 2-oxo-4-hydroxy-4-carboxy-5-ureidoimidazoline decarboxylase (ALLTNS), EC 4.1.1.97
   5-Hydroxy-2-oxo-4-ureido-2,5-dihydro-1H-imidazole-5-carboxylate + H+ -> Allantoin + CO2  (cytoplasm)
   Genes: WP_005643729.1

4. adenosine hydrolase (ADNUC), EC 3.2.2.8
   Adenosine + H2O -> Adenine + D-ribose  (cytoplasm)
   Genes: HMPREF1060_RS01705 or HMPREF1060_RS10810 or WP_036658146.1

5. Purine-Nucleoside Phosphorylase (Deoxyadenosine) (PUNP2), EC 2.4.2.1
   2-deoxyadenosine + phosphate <-> 2-Deoxy-D-ribose 1-phosphate + Adenine  (cytoplasm)
   Genes: HMPREF1060_RS13125 or HMPREF1060_RS00920 or WP_005642316.1

6. Purine-Nucleoside Phosphorylase (Deoxyguanosine) (PUNP4), EC 2.4.2.1, 2.4.2.4
   Deoxyguanosine + phosphate <-> 2-Deoxy-D-ribose 1-phosphate + Guanine  (cytoplasm)
   Genes: HMPREF1060_RS00920 or HMPREF1060_RS13125 or WP_005642316.1

7. Purine-Nucleoside Phosphorylase (Deoxyinosine) (PUNP6), EC 2.4.2.1, 2.4.2.4
   Deoxyinosine + phosphate <-> 2-Deoxy-D-ribose 1-phosphate + Hypoxanthine  (cytoplasm)
   Genes: HMPREF1060_RS00920 or HMPREF1060_RS13125 or WP_005642316.1

8. Purine-Nucleoside Phosphorylase (Inosine) (PUNP5), EC 2.4.2.1, 2.4.2.15
   Inosine + phosphate <-> Hypoxanthine + alpha-D-Ribose 1-phosphate  (cytoplasm)
   Genes: HMPREF1060_RS13125 or HMPREF1060_RS00920 or WP_005642316.1 or nadC

9. Purine nucleoside:orthophosphate ribosyltransferase (PNSDOPRT)
   Nebularine + phosphate <-> Purine + alpha-D-Ribose 1-phosphate  (cytoplasm)
   Genes: WP_005642316.1

10. Purine-Nucleoside Phosphorylase (Guanosine) (PUNP3), EC 2.4.2.1, 2.4.2.15
   Guanosine + phosphate <-> Guanine + alpha-D-Ribose 1-phosphate  (cytoplasm)
   Genes: HMPREF1060_RS13125 or HMPREF1060_RS00920 or WP_005642316.1 or nadC

11. Guanine Deaminase (GUAD), EC 3.5.4.3
   Guanine + H2O + H+ -> Ammonium + Xanthine  (cytoplasm)
   Genes: WP_005643222.1 or HMPREF1060_RS03595

12. xanthine phosphoribosyltransferase (XPPT), EC 2.4.2.22, 2.4.2.8
   5-Phospho-alpha-D-ribose 1-diphosphate + Xanthine -> Diphosphate + Xanthosine 5-phosphate  (cytoplasm)
   Genes: 999420.3.3778.peg

13. Xanthine phosphoribosyltransferase, reversible (XPPTr), EC 2.4.2.22, 2.4.2.8
   Diphosphate + Xanthosine 5-phosphate <-> 5-Phospho-alpha-D-ribose 1-diphosphate + Xanthine  (cytoplasm)
   Genes: HMPREF1060_RS19675 or HMPREF1060_RS18145 or xpt

14. Xanthine:Oxygen Oxidoreductase (r0504), EC 1.17.3.2
   H2O + O2 + Xanthine -> Hydrogen peroxide + Urate  (cytoplasm)
   Genes: WP_005646744.1

15. 5-Ureido-4-imidazole carboxylate hydrolase (UICH)
   5-Ureido-4-imidazole carboxylate + H2O + 2 H+ <-> 4-Amino-5-imidazolecarboxylic acid + CO2 + Ammonium  (cytoplasm)
   Genes: HMPREF1060_RS05865

16. Ureidoglycine aminohydrolase (URDGLYAH), EC 3.5.3.26
   H2O + Ureidoglycine <-> Ammonium + (-)-Ureidoglycolate  (cytoplasm)
   Genes: HMPREF1060_RS05865

Genes: HMPREF1060_RS08925, WP_005644141.1, HMPREF1060_RS06375, HMPREF1060_RS01705, HMPREF1060_RS10810, WP_036658146.1, WP_005643729.1, WP_005643222.1, HMPREF1060_RS03595, WP_005642316.1, HMPREF1060_RS13125, HMPREF1060_RS00920, nadC, HMPREF1060_RS05865, 999420.3.3778.peg, HMPREF1060_RS19675, HMPREF1060_RS18145, xpt, WP_005646744.1